1122984.13 (emmamglass/PATHGENN): Phosphonate and phosphinate metabolism
Organism: Prevotella intermedia ATCC 25611 = DSM 20706
3 reactions and 3 genes.
The model file names no subsystems; reactions are grouped by the subsystem or pathway that their identifiers have in BiGG, VMH, KEGG or MetaCyc, so a group may be only a fragment of its pathway.
Gene identifiers with a prefix, such as smaz:LH19_15825, appear to be sequence matches in KEGG and can belong to other species.

1. Phosphonoacetate phosphonohydrolase, EC 3.11.1.2
   Fosfonet + H2O => Phosphate + Acetate + H+  (cytosol)
   Genes: smaz:LH19_15825

2. CTP:choline-phosphate cytidylyltransferase, EC 2.7.7.15
   2-Trimethylaminoethylphosphonate + CTP <=> CMP-2-trimethylaminoethylphosphonate + PPi + H+  (cytosol)
   Genes: pit:PIN17_A0659

3. (2-Aminoethyl)phosphonate:pyruvate aminotransferase, EC 2.6.1.37
   Ciliatine + Pyruvate <=> Phosphonoacetaldehyde + L-Alanine  (cytosol)
   Genes: fsm:CCS41_00905